Transport, Inner Membrane in Escherichia coli str. K-12 substr. MG1655 (part 1 of 3)
Subsystem of Orth2011_E.coli_MetabolicNetwork (yashjonjale/iGEM-IITB), a genome-scale metabolic model of Escherichia coli str. K-12 substr. MG1655. It holds 332 reactions and 248 genes.

1. 1,2 diacylglycerol transport via flipping (periplasm to cytoplasm, n-C12:0) (12DGR120tipp)
   1,2-Diacyl-sn-glycerol (didodecanoyl, n-C12:0) [periplasm] -> 1,2-Diacyl-sn-glycerol (didodecanoyl, n-C12:0) [cytoplasm]

2. 1,2 diacylglycerol transport via flipping (periplasm to cytoplasm, n-C14:0) (12DGR140tipp)
   1,2-Diacyl-sn-glycerol (ditetradecanoyl, n-C14:0) [periplasm] -> 1,2-Diacyl-sn-glycerol (ditetradecanoyl, n-C14:0) [cytoplasm]

3. 1,2 diacylglycerol transport via flipping (periplasm to cytoplasm, n-C14:1) (12DGR141tipp)
   1,2-Diacyl-sn-glycerol (ditetradec-7-enoyl, n-C14:1) [periplasm] -> 1,2-Diacyl-sn-glycerol (ditetradec-7-enoyl, n-C14:1) [cytoplasm]

4. 1,2 diacylglycerol transport via flipping (periplasm to cytoplasm, n-C16:0) (12DGR160tipp)
   1,2-Diacyl-sn-glycerol (dihexadecanoyl, n-C16:0) [periplasm] -> 1,2-Diacyl-sn-glycerol (dihexadecanoyl, n-C16:0) [cytoplasm]

5. 1,2 diacylglycerol transport via flipping (periplasm to cytoplasm, n-C16:1) (12DGR161tipp)
   1,2-Diacyl-sn-glycerol (dihexadec-9-enoyl, n-C16:1) [periplasm] -> 1,2-Diacyl-sn-glycerol (dihexadec-9-enoyl, n-C16:1) [cytoplasm]

6. 1,2 diacylglycerol transport via flipping (periplasm to cytoplasm, n-C18:0) (12DGR180tipp)
   1,2-Diacyl-sn-glycerol (dioctadecanoyl, n-C18:0) [periplasm] -> 1,2-Diacyl-sn-glycerol (dioctadecanoyl, n-C18:0) [cytoplasm]

7. 1,2 diacylglycerol transport via flipping (periplasm to cytoplasm, n-C18:1) (12DGR181tipp)
   1,2-Diacyl-sn-glycerol (dioctadec-11-enoyl, n-C18:1) [periplasm] -> 1,2-Diacyl-sn-glycerol (dioctadec-11-enoyl, n-C18:1) [cytoplasm]

8. (R)-Propane-1,2-diol facilitated transport (periplasm) (12PPDRtpp)
   (R)-Propane-1,2-diol [periplasm] <-> (R)-Propane-1,2-diol [cytoplasm]

9. (S)-Propane-1,2-diol facilitated transport (periplasm) (12PPDStpp)
   (S)-Propane-1,2-diol [periplasm] <-> (S)-Propane-1,2-diol [cytoplasm]

10. 1,4-alpha-D-glucan transport via ABC system (periplasm) (14GLUCANabcpp)
   ATP [cytoplasm] + H2O [cytoplasm] + 1,4-alpha-D-glucan [periplasm] -> 1,4-alpha-D-glucan [cytoplasm] + ADP [cytoplasm] + H+ [cytoplasm] + Phosphate [cytoplasm]
   Genes: malE [b4034] and malF [b4033] and malG [b4032] and malK [b4035]

11. 2,3-diaminopropionate transport in via proton symport (23DAPPAt2pp)
   2,3-diaminopropionate [periplasm] + H+ [periplasm] -> 2,3-diaminopropionate [cytoplasm] + H+ [cytoplasm]

12. 2-Acyl-sn-glycero-3-phosphatidate (n-C12:0) transporter via facilitated diffusion (periplasm) (2AGPA120tipp)
   2-dodecanoyl-sn-glycerol 3-phosphate [periplasm] -> 2-dodecanoyl-sn-glycerol 3-phosphate [cytoplasm]
   Genes: lplT [b2835]

13. 2-Acyl-sn-glycero-3-phosphatidate (n-C14:0) transporter via facilitated diffusion (periplasm) (2AGPA140tipp)
   2-tetradecanoyl-sn-glycerol 3-phosphate [periplasm] -> 2-tetradecanoyl-sn-glycerol 3-phosphate [cytoplasm]
   Genes: lplT [b2835]

14. 2-Acyl-sn-glycero-3-phosphatidate (n-C14:1) transporter via facilitated diffusion (periplasm) (2AGPA141tipp)
   2-tetradec-7-enoyl-sn-glycerol 3-phosphate [periplasm] -> 2-tetradec-7-enoyl-sn-glycerol 3-phosphate [cytoplasm]
   Genes: lplT [b2835]

15. 2-Acyl-sn-glycero-3-phosphatidate (n-C16:0) transporter via facilitated diffusion (periplasm) (2AGPA160tipp)
   2-hexadecanoyl-sn-glycerol 3-phosphate [periplasm] -> 2-hexadecanoyl-sn-glycerol 3-phosphate [cytoplasm]
   Genes: lplT [b2835]

16. 2-Acyl-sn-glycero-3-phosphatidate (n-C16:1) transporter via facilitated diffusion (periplasm) (2AGPA161tipp)
   2-hexadec-9-enoyl-sn-glycerol 3-phosphate [periplasm] -> 2-hexadec-9-enoyl-sn-glycerol 3-phosphate [cytoplasm]
   Genes: lplT [b2835]

17. 2-Acyl-sn-glycero-3-phosphatidate (n-C18:0) transporter via facilitated diffusion (periplasm) (2AGPA180tipp)
   2-octadecanoyl-sn-glycerol 3-phosphate [periplasm] -> 2-octadecanoyl-sn-glycerol 3-phosphate [cytoplasm]
   Genes: lplT [b2835]

18. 2-Acyl-sn-glycero-3-phosphatidate (n-C18:1) transporter via facilitated diffusion (periplasm) (2AGPA181tipp)
   2-octadec-11-enoyl-sn-glycerol 3-phosphate [periplasm] -> 2-octadec-11-enoyl-sn-glycerol 3-phosphate [cytoplasm]
   Genes: lplT [b2835]

19. 2-Acyl-sn-glycero-3-phosphoethanolamine (n-C12:0) transporter via facilitated diffusion (periplasm) (2AGPE120tipp)
   2-Acyl-sn-glycero-3-phosphoethanolamine (n-C12:0) [periplasm] -> 2-Acyl-sn-glycero-3-phosphoethanolamine (n-C12:0) [cytoplasm]
   Genes: lplT [b2835]

20. 2-Acyl-sn-glycero-3-phosphoethanolamine (n-C14:0) transporter via facilitated diffusion (periplasm) (2AGPE140tipp)
   2-Acyl-sn-glycero-3-phosphoethanolamine (n-C14:0) [periplasm] -> 2-Acyl-sn-glycero-3-phosphoethanolamine (n-C14:0) [cytoplasm]
   Genes: lplT [b2835]

21. 2-Acyl-sn-glycero-3-phosphoethanolamine (n-C14:1) transporter via facilitated diffusion (periplasm) (2AGPE141tipp)
   2-Acyl-sn-glycero-3-phosphoethanolamine (n-C14:1) [periplasm] -> 2-Acyl-sn-glycero-3-phosphoethanolamine (n-C14:1) [cytoplasm]
   Genes: lplT [b2835]

22. 2-Acyl-sn-glycero-3-phosphoethanolamine (n-C16:0) transporter via facilitated diffusion (periplasm) (2AGPE160tipp)
   2-Acyl-sn-glycero-3-phosphoethanolamine (n-C16:0) [periplasm] -> 2-Acyl-sn-glycero-3-phosphoethanolamine (n-C16:0) [cytoplasm]
   Genes: lplT [b2835]

23. 2-Acyl-sn-glycero-3-phosphoethanolamine (n-C16:1) transporter via facilitated diffusion (periplasm) (2AGPE161tipp)
   2-Acyl-sn-glycero-3-phosphoethanolamine (n-C16:1) [periplasm] -> 2-Acyl-sn-glycero-3-phosphoethanolamine (n-C16:1) [cytoplasm]
   Genes: lplT [b2835]

24. 2-Acyl-sn-glycero-3-phosphoethanolamine (n-C18:0) transporter via facilitated diffusion (periplasm) (2AGPE180tipp)
   2-Acyl-sn-glycero-3-phosphoethanolamine (n-C18:0) [periplasm] -> 2-Acyl-sn-glycero-3-phosphoethanolamine (n-C18:0) [cytoplasm]
   Genes: lplT [b2835]

25. 2-Acyl-sn-glycero-3-phosphoethanolamine (n-C18:1) transporter via facilitated diffusion (periplasm) (2AGPE181tipp)
   2-Acyl-sn-glycero-3-phosphoethanolamine (n-C18:1) [periplasm] -> 2-Acyl-sn-glycero-3-phosphoethanolamine (n-C18:1) [cytoplasm]
   Genes: lplT [b2835]

26. 2-Acyl-sn-glycero-3-phosphoglycerol (n-C12:0) transporter via facilitated diffusion (periplasm) (2AGPG120tipp)
   2-Acyl-sn-glycero-3-phosphoglycerol (n-C12:0) [periplasm] -> 2-Acyl-sn-glycero-3-phosphoglycerol (n-C12:0) [cytoplasm]
   Genes: lplT [b2835]

27. 2-Acyl-sn-glycero-3-phosphoglycerol (n-C14:0) transporter via facilitated diffusion (periplasm) (2AGPG140tipp)
   2-Acyl-sn-glycero-3-phosphoglycerol (n-C14:0) [periplasm] -> 2-Acyl-sn-glycero-3-phosphoglycerol (n-C14:0) [cytoplasm]
   Genes: lplT [b2835]

28. 2-Acyl-sn-glycero-3-phosphoglycerol (n-C14:1) transporter via facilitated diffusion (periplasm) (2AGPG141tipp)
   2-Acyl-sn-glycero-3-phosphoglycerol (n-C14:1) [periplasm] -> 2-Acyl-sn-glycero-3-phosphoglycerol (n-C14:1) [cytoplasm]
   Genes: lplT [b2835]

29. 2-Acyl-sn-glycero-3-phosphoglycerol (n-C16:0) transporter via facilitated diffusion (periplasm) (2AGPG160tipp)
   2-Acyl-sn-glycero-3-phosphoglycerol (n-C16:0) [periplasm] -> 2-Acyl-sn-glycero-3-phosphoglycerol (n-C16:0) [cytoplasm]
   Genes: lplT [b2835]

30. 2-Acyl-sn-glycero-3-phosphoglycerol (n-C16:1) transporter via facilitated diffusion (periplasm) (2AGPG161tipp)
   2-Acyl-sn-glycero-3-phosphoglycerol (n-C16:1) [periplasm] -> 2-Acyl-sn-glycero-3-phosphoglycerol (n-C16:1) [cytoplasm]
   Genes: lplT [b2835]

31. 2-Acyl-sn-glycero-3-phosphoglycerol (n-C18:0) transporter via facilitated diffusion (periplasm) (2AGPG180tipp)
   2-Acyl-sn-glycero-3-phosphoglycerol (n-C18:0) [periplasm] -> 2-Acyl-sn-glycero-3-phosphoglycerol (n-C18:0) [cytoplasm]
   Genes: lplT [b2835]

32. 2-Acyl-sn-glycero-3-phosphoglycerol (n-C18:1) transporter via facilitated diffusion (periplasm) (2AGPG181tipp)
   2-Acyl-sn-glycero-3-phosphoglycerol (n-C18:1) [periplasm] -> 2-Acyl-sn-glycero-3-phosphoglycerol (n-C18:1) [cytoplasm]
   Genes: lplT [b2835]

33. 3-hydroxypropionate transport via proton symport (periplasm) (3HPPtpp)
   3-Hydroxypropanoate [cytoplasm] + H+ [cytoplasm] -> 3-Hydroxypropanoate [periplasm] + H+ [periplasm]

34. 5-Dehydro-D-gluconate transport via proton symport, reversible (periplasm) (5DGLCNt2rpp)
   5-Dehydro-D-gluconate [periplasm] + H+ [periplasm] <-> 5-Dehydro-D-gluconate [cytoplasm] + H+ [cytoplasm]
   Genes: idnT [b4265]

35. 5-Methylthio-D-ribose transport via proton symport (periplasm) (5MTRtpp)
   5-Methylthio-D-ribose [cytoplasm] + H+ [cytoplasm] -> 5-Methylthio-D-ribose [periplasm] + H+ [periplasm]

36. acetoacetate transport via proton symport  (periplasm) (ACACt2pp)
   Acetoacetate [periplasm] + H+ [periplasm] <-> Acetoacetate [cytoplasm] + H+ [cytoplasm]
   Genes: atoE [b2223]

37. acetaldehyde reversible transport (periplasm) (ACALDtpp)
   Acetaldehyde [periplasm] <-> Acetaldehyde [cytoplasm]
   Genes: none (spontaneous)

38. N-Acetyl-D-glucosamine transport via PEP:Pyr PTS  (periplasm) (ACGAptspp)
   Phosphoenolpyruvate [cytoplasm] + N-Acetyl-D-glucosamine [periplasm] -> N-Acetyl-D-glucosamine 6-phosphate [cytoplasm] + Pyruvate [cytoplasm]
   Genes: (crr [b2417] and ptsG [b1101] and ptsH [b2415] and ptsI [b2416]) or (nagE [b0679] and ptsH [b2415] and ptsI [b2416])

39. pyruvate reversible transport via proton symport (periplasm) (PYRt2rpp)
   H+ [periplasm] + Pyruvate [periplasm] <-> H+ [cytoplasm] + Pyruvate [cytoplasm]

40. N-acetyl-D-mannosamine transport via PTS  (periplasm) (ACMANAptspp)
   Phosphoenolpyruvate [cytoplasm] + N-Acetyl-D-mannosamine [periplasm] -> N-Acetyl-D-mannosamine 6-phosphate [cytoplasm] + Pyruvate [cytoplasm]
   Genes: manX [b1817] and manY [b1818] and manZ [b1819] and ptsH [b2415] and ptsI [b2416]

41. N-acetylmuramate transport via PEP:Pyr PTS (periplasm) (ACMUMptspp)
   Phosphoenolpyruvate [cytoplasm] + N-Acetylmuramate [periplasm] -> N-acetylmuramate 6-phosphate [cytoplasm] + Pyruvate [cytoplasm]
   Genes: crr [b2417] and murP [b2429] and ptsH [b2415] and ptsI [b2416]

42. N-acetylneuraminate proton symport (periplasm) (ACNAMt2pp)
   N-Acetylneuraminate [periplasm] + H+ [periplasm] -> N-Acetylneuraminate [cytoplasm] + H+ [cytoplasm]
   Genes: nanT [b3224]

43. O-Acetyl-L-serine export via facilitated transport (ACSERtpp)
   O-Acetyl-L-serine [cytoplasm] -> O-Acetyl-L-serine [periplasm]
   Genes: eamB [b2578] or eamA [b1533]

44. acetate reversible transport via proton symport (periplasm) (ACt2rpp)
   Acetate [periplasm] + H+ [periplasm] <-> Acetate [cytoplasm] + H+ [cytoplasm]

45. Na+/Acetate symport (periplasm) (ACt4pp)
   Acetate [periplasm] + Sodium [periplasm] -> Acetate [cytoplasm] + Sodium [cytoplasm]
   Genes: actP [b4067]

46. adenine transport via proton symport (reversible) (periplasm) (ADEt2rpp)
   Adenine [periplasm] + H+ [periplasm] <-> Adenine [cytoplasm] + H+ [cytoplasm]
   Genes: xanP [b3654] or adeP [b3714]

47. adenosine transport in via proton symport (periplasm) (ADNt2pp)
   Adenosine [periplasm] + H+ [periplasm] -> Adenosine [cytoplasm] + H+ [cytoplasm]
   Genes: nupG [b2964] or nupC [b2393]

48. adenosine transport in via proton symport, reversible (periplasm) (ADNt2rpp)
   Adenosine [periplasm] + H+ [periplasm] <-> Adenosine [cytoplasm] + H+ [cytoplasm]
   Genes: xapB [b2406]

49. Adenosylcobalamin transport via ABC system (periplasm) (ADOCBLabcpp)
   ATP [cytoplasm] + H2O [cytoplasm] + Adenosylcobalamin [periplasm] -> Adenosylcobalamin [cytoplasm] + ADP [cytoplasm] + H+ [cytoplasm] + Phosphate [cytoplasm]
   Genes: btuC [b1711] and btuD [b1709] and btuF [b0158]

50. 2-oxoglutarate reversible transport via symport (periplasm) (AKGt2rpp)
   2-Oxoglutarate [periplasm] + H+ [periplasm] <-> 2-Oxoglutarate [cytoplasm] + H+ [cytoplasm]
   Genes: kgtP [b2587]

51. D-alanyl-D-alanine (DalaDala) transport via ABC system (periplasm) (ALAALAabcpp)
   ATP [cytoplasm] + H2O [cytoplasm] + D-Alanyl-D-alanine [periplasm] -> ADP [cytoplasm] + D-Alanyl-D-alanine [cytoplasm] + H+ [cytoplasm] + Phosphate [cytoplasm]
   Genes: (ddpA [b1487] and ddpB [b1486] and ddpC [b1485] and ddpD [b1484] and ddpF [b1483]) or (dppA [b3544] and dppB [b3543] and dppC [b3542] and dppD [b3541] and dppF [b3540])

52. L-alanine transport via ABC system (periplasm) (ALAabcpp)
   ATP [cytoplasm] + H2O [cytoplasm] + L-Alanine [periplasm] -> ADP [cytoplasm] + L-Alanine [cytoplasm] + H+ [cytoplasm] + Phosphate [cytoplasm]
   Genes: livF [b3454] and livG [b3455] and livH [b3457] and livJ [b3460] and livM [b3456]

53. L-alanine reversible transport via proton symport (periplasm) (ALAt2rpp)
   L-Alanine [periplasm] + H+ [periplasm] <-> L-Alanine [cytoplasm] + H+ [cytoplasm]

54. L-alanine transport in via proton symport (periplasm) (ALAt2pp)
   L-Alanine [periplasm] + H+ [periplasm] -> L-Alanine [cytoplasm] + H+ [cytoplasm]
   Genes: cycA [b4208]

55. L-alanine transport in via sodium symport (periplasm) (ALAt4pp)
   L-Alanine [periplasm] + Sodium [periplasm] -> L-Alanine [cytoplasm] + Sodium [cytoplasm]
   Genes: yaaJ [b0007]

56. allantoin transport in via proton symport (periplasm) (ALLTNt2rpp)
   Allantoin [periplasm] + H+ [periplasm] <-> Allantoin [cytoplasm] + H+ [cytoplasm]
   Genes: allW [b0511]

57. D-allose transport via ABC system (periplasm) (ALLabcpp)
   ATP [cytoplasm] + H2O [cytoplasm] + D-Allose [periplasm] -> ADP [cytoplasm] + D-Allose [cytoplasm] + H+ [cytoplasm] + Phosphate [cytoplasm]
   Genes: alsA [b4087] and alsB [b4088] and alsC [b4086]

58. aerobactin transport via ABC system (periplasm) (ARBTNabcpp)
   ATP [cytoplasm] + H2O [cytoplasm] + Aerobactin [periplasm] -> ADP [cytoplasm] + Aerobactin [cytoplasm] + H+ [cytoplasm] + Phosphate [cytoplasm]
   Genes: fhuB [b0153] and fhuC [b0151] and fhuD [b0152]

59. arbutin transport via PEP:Pyr PTS (periplasm) (ARBTptspp)
   Phosphoenolpyruvate [cytoplasm] + Arbutin [periplasm] -> Arbutin 6-phosphate [cytoplasm] + Pyruvate [cytoplasm]
   Genes: (bglF [b3722] and ptsH [b2415] and ptsI [b2416]) or (ascF [b2715] and ptsH [b2415] and ptsI [b2416])

60. L-ascorbate transport via PEP:Pyr PTS (periplasm) (ASCBptspp)
   Phosphoenolpyruvate [cytoplasm] + L-Ascorbate [periplasm] -> L-ascorbate-6-phosphate [cytoplasm] + Pyruvate [cytoplasm]
   Genes: ptsH [b2415] and ptsI [b2416] and ulaC [b4195] and ulaB [b4194] and ulaA [b4193]

61. L-asparagine transport via ABC system (periplasm) (ASNabcpp)
   ATP [cytoplasm] + H2O [cytoplasm] + L-Asparagine [periplasm] -> ADP [cytoplasm] + L-Asparagine [cytoplasm] + H+ [cytoplasm] + Phosphate [cytoplasm]

62. L-asparagine reversible transport via proton symport (periplasm) (ASNt2rpp)
   L-Asparagine [periplasm] + H+ [periplasm] <-> L-Asparagine [cytoplasm] + H+ [cytoplasm]
   Genes: ansP [b1453]

63. arsenite efflux via ATP hydrolysis (periplasm) (ASO3t8pp), EC 3.6.3.16
   arsenite [cytoplasm] + ATP [cytoplasm] + H2O [cytoplasm] -> ADP [cytoplasm] + H+ [cytoplasm] + Phosphate [cytoplasm] + arsenite [periplasm]
   Genes: arsB [b3502]

64. L-aspartate transport via ABC system (periplasm) (ASPabcpp), EC 3.6.3.21
   ATP [cytoplasm] + H2O [cytoplasm] + L-Aspartate [periplasm] -> ADP [cytoplasm] + L-Aspartate [cytoplasm] + H+ [cytoplasm] + Phosphate [cytoplasm]
   Genes: gltI [b0655] and gltJ [b0654] and gltK [b0653] and gltL [b0652]

65. L-aspartate transport in via proton symport (periplasm) reversible (ASPt2rpp)
   L-Aspartate [periplasm] + H+ [periplasm] <-> L-Aspartate [cytoplasm] + H+ [cytoplasm]

66. Aspartate transport via proton symport (2 H) (periplasm) (ASPt2_2pp)
   L-Aspartate [periplasm] + 2 H+ [periplasm] -> L-Aspartate [cytoplasm] + 2 H+ [cytoplasm]
   Genes: dctA [b3528]

67. L-asparate transport via proton symport (3 H) (periplasm) (ASPt2_3pp)
   L-Aspartate [periplasm] + 3 H+ [periplasm] -> L-Aspartate [cytoplasm] + 3 H+ [cytoplasm]
   Genes: dcuA [b4138] or dcuB [b4123]

68. L-aspartate transport in via proton symport (periplasm) (ASPt2pp)
   L-Aspartate [periplasm] + H+ [periplasm] -> L-Aspartate [cytoplasm] + H+ [cytoplasm]
   Genes: gltP [b4077]

69. beta-alanine transport in via proton symport (periplasm) (BALAt2pp)
   beta-Alanine [periplasm] + H+ [periplasm] -> beta-Alanine [cytoplasm] + H+ [cytoplasm]
   Genes: cycA [b4208]

70. Biotin transport via proton symport (periplasm) (BTNt2ipp)
   Biotin [periplasm] + H+ [periplasm] -> Biotin [cytoplasm] + H+ [cytoplasm]

71. butanesulfonate transport via ABC system (periplasm) (BUTSO3abcpp)
   ATP [cytoplasm] + H2O [cytoplasm] + butanesulfonate [periplasm] -> ADP [cytoplasm] + butanesulfonate [cytoplasm] + H+ [cytoplasm] + Phosphate [cytoplasm]
   Genes: (ssuA [b0936] and ssuB [b0933] and ssuC [b0934]) or (tauA [b0365] and tauB [b0366] and tauC [b0367])

72. Butyrate transport via proton symport, reversible (periplasm) (BUTt2rpp)
   Butyrate (n-C4:0) [periplasm] + H+ [periplasm] <-> Butyrate (n-C4:0) [cytoplasm] + H+ [cytoplasm]
   Genes: atoE [b2223]

73. Cobinamide transport via ABC system (uptake, periplasm) (CBIuabcpp), EC 3.6.3.33
   ATP [cytoplasm] + H2O [cytoplasm] + Cobinamide [periplasm] -> ADP [cytoplasm] + Cobinamide [cytoplasm] + H+ [cytoplasm] + Phosphate [cytoplasm]
   Genes: btuC [b1711] and btuD [b1709] and btuF [b0158]

74. Cob(1)alamin transport via ABC system (periplasm) (CBL1abcpp), EC 3.6.3.33
   ATP [cytoplasm] + H2O [cytoplasm] + Cob(I)alamin [periplasm] -> ADP [cytoplasm] + Cob(I)alamin [cytoplasm] + H+ [cytoplasm] + Phosphate [cytoplasm]
   Genes: btuC [b1711] and btuD [b1709] and btuF [b0158]

75. L-Cysteinylglycine (Cys-Gly) transport via ABC system (periplasm) (CGLYabcpp)
   ATP [cytoplasm] + H2O [cytoplasm] + Cys-Gly [periplasm] -> ADP [cytoplasm] + Cys-Gly [cytoplasm] + H+ [cytoplasm] + Phosphate [cytoplasm]
   Genes: dppA [b3544] and dppB [b3543] and dppC [b3542] and dppD [b3541] and dppF [b3540]

76. choline transport via ABC system (periplasm) (CHLabcpp)
   ATP [cytoplasm] + H2O [cytoplasm] + Choline [periplasm] -> ADP [cytoplasm] + Choline [cytoplasm] + H+ [cytoplasm] + Phosphate [cytoplasm]
   Genes: yehW [b2128] and yehX [b2129] and yehY [b2130] and osmF [b2131]

77. choline transport via proton symport (periplasm) (CHLt2pp)
   Choline [periplasm] + H+ [periplasm] -> Choline [cytoplasm] + H+ [cytoplasm]
   Genes: betT [b0314] or yeaV [b1801]

78. chitobiose transport via PEP:Pyr PTS (periplasm) (CHTBSptspp)
   Phosphoenolpyruvate [cytoplasm] + N,N'-diacetylchitobiose [periplasm] -> diacetylchitobiose-6-phosphate [cytoplasm] + Pyruvate [cytoplasm]
   Genes: ptsI [b2416]

79. CO2 transporter via diffusion (periplasm) (CO2tpp)
   CO2 [periplasm] <-> CO2 [cytoplasm]
   Genes: none (spontaneous)

80. coprogen transport via ABC system (periplasm) (CPGNabcpp)
   ATP [cytoplasm] + H2O [cytoplasm] + coprogen [periplasm] -> ADP [cytoplasm] + coprogen [cytoplasm] + H+ [cytoplasm] + Phosphate [cytoplasm]
   Genes: fhuB [b0153] and fhuC [b0151] and fhuD [b0152]

81. L-carnitine transport via ABC system (periplasm) (CRNabcpp)
   ATP [cytoplasm] + H2O [cytoplasm] + L-Carnitine [periplasm] -> ADP [cytoplasm] + L-Carnitine [cytoplasm] + H+ [cytoplasm] + Phosphate [cytoplasm]
   Genes: proV [b2677] and proW [b2678] and proX [b2679]

82. L-carnitine outward transport (H+ antiport) (CRNt2rpp)
   L-Carnitine [periplasm] + H+ [periplasm] <-> L-Carnitine [cytoplasm] + H+ [cytoplasm]
   Genes: proP [b4111]

83. Carnitine/butyrobetaine antiporter (periplasm) (CRNt7pp)
   gamma-butyrobetaine [cytoplasm] + L-Carnitine [periplasm] -> L-Carnitine [cytoplasm] + gamma-butyrobetaine [periplasm]
   Genes: caiT [b0040]

84. cytosine transport in via proton symport (periplasm) (CSNt2pp)
   Cytosine [periplasm] + H+ [periplasm] -> Cytosine [cytoplasm] + H+ [cytoplasm]
   Genes: codB [b0336]

85. crotonobetaine transport via ABC system (periplasm) (CTBTabcpp)
   ATP [cytoplasm] + H2O [cytoplasm] + crotonobetaine [periplasm] -> ADP [cytoplasm] + crotonobetaine [cytoplasm] + H+ [cytoplasm] + Phosphate [cytoplasm]
   Genes: proV [b2677] and proW [b2678] and proX [b2679]

86. cronobetaine outward transport (H+ antiport) (CTBTt2rpp)
   crotonobetaine [periplasm] + H+ [periplasm] <-> crotonobetaine [cytoplasm] + H+ [cytoplasm]
   Genes: proP [b4111]

87. Cyanate transport via proton symport (periplasm) (CYNTt2pp)
   Cyanate [periplasm] + H+ [periplasm] -> Cyanate [cytoplasm] + H+ [cytoplasm]
   Genes: cynX [b0341]

88. D-cysteine uptake via ABC system (periplasm) (CYSDabcpp)
   ATP [cytoplasm] + H2O [cytoplasm] + D-Cysteine [periplasm] -> ADP [cytoplasm] + D-Cysteine [cytoplasm] + H+ [cytoplasm] + Phosphate [cytoplasm]

89. cytidine transport in via proton symport (periplasm) (CYTDt2pp)
   Cytidine [periplasm] + H+ [periplasm] -> Cytidine [cytoplasm] + H+ [cytoplasm]
   Genes: nupC [b2393] or nupG [b2964]

90. cytidine transport in via proton symport, reversible (periplasm) (CYTDt2rpp)
   Cytidine [periplasm] + H+ [periplasm] <-> Cytidine [cytoplasm] + H+ [cytoplasm]
   Genes: xapB [b2406]

91. D-lactate transport via proton symport (periplasm) (D-LACt2pp)
   H+ [periplasm] + D-Lactate [periplasm] <-> H+ [cytoplasm] + D-Lactate [cytoplasm]
   Genes: lldP [b3603] or glcA [b2975]

92. deoxyadenosine transport in via proton symport (periplasm) (DADNt2pp)
   Deoxyadenosine [periplasm] + H+ [periplasm] -> Deoxyadenosine [cytoplasm] + H+ [cytoplasm]
   Genes: nupG [b2964] or nupC [b2393]

93. D-alanine transport in via proton symport (periplasm) (DALAt2pp)
   D-Alanine [periplasm] + H+ [periplasm] -> D-Alanine [cytoplasm] + H+ [cytoplasm]
   Genes: cycA [b4208]

94. M-diaminopimelic acid ABC transport (periplasm) (DAPabcpp)
   ATP [cytoplasm] + H2O [cytoplasm] + meso-2,6-Diaminoheptanedioate [periplasm] -> meso-2,6-Diaminoheptanedioate [cytoplasm] + ADP [cytoplasm] + H+ [cytoplasm] + Phosphate [cytoplasm]

95. deoxycytidine transport in via proton symport (periplasm) (DCYTt2pp)
   Deoxycytidine [periplasm] + H+ [periplasm] -> Deoxycytidine [cytoplasm] + H+ [cytoplasm]
   Genes: nupC [b2393] or nupG [b2964]

96. 2-dehydro-3-deoxy-D-gluconate transport via proton symport, reversible (periplasm) (DDGLCNt2rpp)
   2-Dehydro-3-deoxy-D-gluconate [periplasm] + H+ [periplasm] <-> 2-Dehydro-3-deoxy-D-gluconate [cytoplasm] + H+ [cytoplasm]
   Genes: kdgT [b3909]

97. deoxyguanosine transport in via proton symport (periplasm) (DGSNt2pp)
   Deoxyguanosine [periplasm] + H+ [periplasm] -> Deoxyguanosine [cytoplasm] + H+ [cytoplasm]
   Genes: nupG [b2964]

98. Dihydroxyacetone transport via facilitated diffusion (periplasm) (DHAtpp)
   Dihydroxyacetone [periplasm] <-> Dihydroxyacetone [cytoplasm]

99. deoxyinosine transport in via proton symport (periplasm) (DINSt2pp)
   Deoxyinosine [periplasm] + H+ [periplasm] -> Deoxyinosine [cytoplasm] + H+ [cytoplasm]
   Genes: nupG [b2964]

100. Dimethyl sulfoxide transport via diffusion (periplasm) (DMSOtpp)
   Dimethyl sulfoxide [periplasm] <-> Dimethyl sulfoxide [cytoplasm]
   Genes: none (spontaneous)

101. D-serine transport in via proton symport (periplasm) (DSERt2pp)
   H+ [periplasm] + D-Serine [periplasm] -> H+ [cytoplasm] + D-Serine [cytoplasm]
   Genes: cycA [b4208]

102. deoxyuridine transport in via proton symport (periplasm) (DURIt2pp)
   Deoxyuridine [periplasm] + H+ [periplasm] -> Deoxyuridine [cytoplasm] + H+ [cytoplasm]
   Genes: nupG [b2964] or nupC [b2393]

103. ethanolamine transport in via proton symport (ETHAt2pp)
   Ethanolamine [periplasm] + H+ [periplasm] -> Ethanolamine [cytoplasm] + H+ [cytoplasm]

104. ethanesulfonate transport via ABC system (periplasm) (ETHSO3abcpp)
   ATP [cytoplasm] + H2O [cytoplasm] + ethanesulfonate [periplasm] -> ADP [cytoplasm] + ethanesulfonate [cytoplasm] + H+ [cytoplasm] + Phosphate [cytoplasm]
   Genes: ssuA [b0936] and ssuB [b0933] and ssuC [b0934]

105. ethanol reversible transport via diffusion (periplasm) (ETOHtrpp)
   Ethanol [periplasm] <-> Ethanol [cytoplasm]
   Genes: none (spontaneous)

106. Fructose-6-phosphate transport via phosphate antiport (periplasm) (F6Pt6_2pp)
   2 Phosphate [cytoplasm] + D-Fructose 6-phosphate [periplasm] -> D-Fructose 6-phosphate [cytoplasm] + 2 Phosphate [periplasm]
   Genes: uhpT [b3666]

107. formaldehyde transport via diffusion (periplasm) (FALDtpp)
   Formaldehyde [periplasm] <-> Formaldehyde [cytoplasm]
   Genes: none (spontaneous)

108. enterochelin transport (secretion) (FEENTERtpp)
   Enterochelin [cytoplasm] + H+ [periplasm] -> H+ [cytoplasm] + Enterochelin [periplasm]
   Genes: entS [b0591]

109. Fructoselysine transport via proton symport (periplasm) (FRULYSt2pp)
   fructoselysine [periplasm] + H+ [periplasm] -> fructoselysine [cytoplasm] + H+ [cytoplasm]
   Genes: frlA [b3370]

110. D-fructuronate transport via proton symport, reversible (periplasm) (FRUURt2rpp)
   D-Fructuronate [periplasm] + H+ [periplasm] <-> D-Fructuronate [cytoplasm] + H+ [cytoplasm]
   Genes: gntP [b4321]

111. Fructose transport via PEP:Pyr PTS (f6p generating) (periplasm) (FRUpts2pp)
   Phosphoenolpyruvate [cytoplasm] + D-Fructose [periplasm] -> D-Fructose 6-phosphate [cytoplasm] + Pyruvate [cytoplasm]
   Genes: manX [b1817] and manY [b1818] and manZ [b1819] and ptsH [b2415] and ptsI [b2416]

112. D-fructose transport via PEP:Pyr PTS (periplasm) (FRUptspp)
   Phosphoenolpyruvate [cytoplasm] + D-Fructose [periplasm] -> D-Fructose 1-phosphate [cytoplasm] + Pyruvate [cytoplasm]
   Genes: fruA [b2167] and fruB [b2169] and ptsH [b2415] and ptsI [b2416]

113. L-fucose transport via proton symport (periplasm) (FUCtpp)
   L-Fucose [periplasm] + H+ [periplasm] <-> L-Fucose [cytoplasm] + H+ [cytoplasm]
   Genes: fucP [b2801]

114. Fumarate transport via proton symport (2 H) (periplasm) (FUMt2_2pp)
   Fumarate [periplasm] + 2 H+ [periplasm] -> Fumarate [cytoplasm] + 2 H+ [cytoplasm]
   Genes: dctA [b3528]

115. Fumarate transport via proton symport (3 H) (periplasm) (FUMt2_3pp)
   Fumarate [periplasm] + 3 H+ [periplasm] -> Fumarate [cytoplasm] + 3 H+ [cytoplasm]
   Genes: dcuA [b4138] or dcuB [b4123] or dcuC [b0621]

116. sn-glycerol-3-phosphocholine transport via ABC system (periplasm) (G3PCabcpp)
   ATP [cytoplasm] + H2O [cytoplasm] + sn-Glycero-3-phosphocholine [periplasm] -> ADP [cytoplasm] + sn-Glycero-3-phosphocholine [cytoplasm] + H+ [cytoplasm] + Phosphate [cytoplasm]
   Genes: ugpA [b3452] and ugpB [b3453] and ugpC [b3450] and ugpE [b3451]